One subsystem of Path2Models BMID000000140694, a genome-scale metabolic model of Gemmatimonas aurantiaca (strain T-27 / DSM 14586 / JCM 11422 / NBRC 100505): 27 reactions and 39 genes.
The model assigns no subsystems; reactions are grouped by the KEGG pathway of their KEGG reaction, so a group may be only a fragment of its pathway. Arrows are two-way because the pipeline did not curate directions.

reaction | equation | compartment | EC | gene rule | PMID
(S)-3-Hydroxybutanoyl-CoA hydro-lyase | H2O + crotonoyl-CoA(4-) ⇌ (S)-3-hydroxybutanoyl-CoA(4-) | intracellular | 4.2.1.-, 4.2.1.116, 4.2.1.17, 4.2.1.55 | GAU_2856 or GAU_0816 or MetaCyc_GI3W_1065_MONOMER or MetaCyc_GI3W_1074_MONOMER or MetaCyc_GI3W_2808_MONOMER or MetaCyc_GI3W_2909_MONOMER or MetaCyc_GI3W_3326_MONOMER or MetaCyc_GI3W_3638_MONOMER | -
(S)-3-Hydroxybutanoyl-CoA:NAD+ oxidoreductase | H(+) + NADH(2-) + acetoacetyl-CoA(4-) ⇌ (S)-3-hydroxybutanoyl-CoA(4-) + NAD(+) | intracellular | 1.1.1.157, 1.1.1.211, 1.1.1.35 | GAU_2755 or GAU_2856 or GAU_1058 or GAU_1291 | -
2-oxoadipate dehydrogenase complex | CoA + 2-oxoadipate(2-) + NAD(+) ⇌ NADH(2-) + CO(2) + glutaryl-CoA(5-) | intracellular | 1.2.1.52, 1.2.4.2, 1.8.1.4, 2.3.1.61 | GAU_0390 | -
Glutaryl-CoA:(acceptor) 2,3-oxidoreductase (decarboxylating) | CO(2) + crotonoyl-CoA(4-) + a reduced electron-transfer flavoprotein ⇌ Electron-transferring flavoprotein + glutaryl-CoA(5-) | intracellular | 1.3.8.6, 1.3.99.7 | GAU_2471 | -
5-Hydroxykynurenamine decarboxy-lyase | H(+) + 5-hydroxy-L-kynurenine ⇌ CO(2) + 5-hydroxykynurenamine | intracellular | 4.1.1.28 | GAU_3087 | -
5-Hydroxy-L-tryptophan decarboxy-lyase | H(+) + 5-hydroxy-L-tryptophan zwitterion ⇌ CO(2) + serotonin | intracellular | 4.1.1.28 | GAU_3087 or MetaCyc_GI3W_3140_MONOMER | -
L-Tryptophan decarboxy-lyase | H(+) + L-tryptophan zwitterion ⇌ CO(2) + tryptaminium | intracellular | 4.1.1.28 | GAU_3087 or MetaCyc_GI3W_3140_MONOMER | -
5-hydroxytryptamine:oxygen 2,3-dioxygenase (indole-decyclizing) | Formyl-5-hydroxykynurenamine ⇌ serotonin + dioxygen | intracellular | 1.13.11.42, 1.13.11.52 | GAU_3278 | -
L-tryptophan:oxygen 2,3-oxidoreductase (decyclizing) | dioxygen + L-tryptophan zwitterion ⇌ N-formyl-L-kynurenine zwitterion | intracellular | 1.13.11.11, 1.13.11.52 | GAU_3278 | -
N-Formyl-L-kynurenine amidohydrolase | H(+) + L-kynurenine zwitterion + formate ⇌ N-formyl-L-kynurenine zwitterion + H2O | intracellular | 3.5.1.9 | GAU_1134 | -
Formylkynurenine hydrolase | H(+) + N-formylanthranilate + L-alanine zwitterion ⇌ N-formyl-L-kynurenine zwitterion + H2O | intracellular | 3.7.1.3 | GAU_3277 | -
melatonin:oxygen 2,3-dioxygenase (indole-decyclizing) | melatonin + dioxygen ⇌ N1-acetyl-N2-formyl-5-methoxykynuramine | intracellular | 1.13.11.42, 1.13.11.52 | GAU_3278 | -
5-hydroxy-L-tryptophan:oxygen 2,3-dioxygenase (indole-decyclizing) | dioxygen + 5-hydroxy-L-tryptophan zwitterion ⇌ 5-hydroxy-N-formylkynurenine | intracellular | 1.13.11.42, 1.13.11.52 | GAU_3278 | -
Aryl-formylamine amidohydrolase | H2O + 5-hydroxy-N-formylkynurenine ⇌ H(+) + 5-hydroxy-L-kynurenine + formate | intracellular | 3.5.1.9 | GAU_1134 | -
N-Formylanthranilate amidohydrolase | H2O + N-formylanthranilate ⇌ H(+) + anthranilate + formate | intracellular | 3.5.1.9 | GAU_1134 | -
L-Kynurenine hydrolase | H2O + L-kynurenine zwitterion ⇌ H(+) + anthranilate + L-alanine zwitterion | intracellular | 3.7.1.3 | GAU_3277 or MetaCyc_GI3W_3330_MONOMER | -
3-Hydroxy-L-kynurenine hydrolase | H2O + 3-hydroxy-L-kynurenine zwitterion ⇌ H(+) + L-alanine zwitterion + 3-hydroxyanthranilate | intracellular | 3.7.1.3 | GAU_3277 or MetaCyc_GI3W_3330_MONOMER | -
R02670 | 2 H(+) + 2 hydrogen peroxide + 2 superoxide + Cinnavalininate ⇌ 2 3-hydroxyanthranilate + 4 dioxygen | intracellular | 1.11.1.21, 1.11.1.6 | GAU_3319 | -
3-Hydroxyanthranilate:oxygen 3,4-oxidoreductase (decyclizing) | H(+) + cis,cis-2-amino-3-(3-oxoprop-1-enyl)but-2-enedioate ⇌ 3-hydroxyanthranilate + dioxygen | intracellular | 1.13.11.6 | - | -
5-hydroxyindoleacetaldehyde:oxygen oxidoreductase | H(+) + (5-hydroxyindol-3-yl)acetate + hydrogen peroxide ⇌ (5-hydroxyindol-3-yl)acetaldehyde + H2O + dioxygen | intracellular | 1.2.3.1 | GAU_1168 or GAU_2061 or GAU_3007 or GAU_3382 | -
5-Hydroxyindoleacetaldehyde:NAD+ oxidoreductase | 2 H(+) + NADH(2-) + (5-hydroxyindol-3-yl)acetate ⇌ (5-hydroxyindol-3-yl)acetaldehyde + H2O + NAD(+) | intracellular | 1.2.1.3 | GAU_1168 or GAU_2061 or GAU_3007 or GAU_3382 or MetaCyc_GI3W_3060_MONOMER | -
Indole-3-acetaldehyde:NAD+ oxidoreductase | H2O + indole-3-acetaldehyde + NAD(+) ⇌ 2 H(+) + NADH(2-) + indole-3-acetate | intracellular | 1.2.1.3 | GAU_1168 or GAU_2061 or GAU_3007 or GAU_3382 or MetaCyc_GI3W_3060_MONOMER | -
Indole-3-acetamide amidohydrolase | H2O + indole-3-acetamide ⇌ NH4(+) + indole-3-acetate | intracellular | 3.5.1.4 | GAU_0235 or GAU_1039 or MetaCyc_GI3W_92_MONOMER or MetaCyc_GI3W_104_MONOMER or MetaCyc_GI3W_236_MONOMER or MetaCyc_GI3W_1051_MONOMER or MetaCyc_GI3W_1366_MONOMER or MetaCyc_GI3W_1866_MONOMER or MetaCyc_GI3W_2605_MONOMER | -
L-Kynurenine,NADPH:oxygen oxidoreductase (3-hydroxylating) | H2O + NADP(+) + 3-hydroxy-L-kynurenine zwitterion ⇌ H(+) + L-kynurenine zwitterion + dioxygen + NADPH | intracellular | 1.14.13.9 | MetaCyc_GI3W_1175_MONOMER | -
Acetyl-CoA:acetyl-CoA C-acetyltransferase | CoA + acetoacetyl-CoA(4-) ⇌ 2 acetyl-CoA(4-) | intracellular | 2.3.1.16, 2.3.1.9 | GAU_1289 or GAU_3244 | -
indole-3-ethanol:NADP+ oxidoreductase | H(+) + indole-3-acetaldehyde + NADPH ⇌ tryptophol + NADP(+) | intracellular | 1.1.1.-, 1.1.1.191, 1.1.1.2 | MetaCyc_GI3W_966_MONOMER or MetaCyc_GI3W_3171_MONOMER | -
R04293 | H2O + quinolinate(2-) ⇌ cis,cis-2-amino-3-(3-oxoprop-1-enyl)but-2-enedioate | intracellular | - | - | -

Subsystem: Tryptophan metabolism